Phenylalanine metabolism in Yarrowia lipolytica CLIB122
Subsystem of blankName (JBiaggi/GECKO), a genome-scale metabolic model of Yarrowia lipolytica CLIB122. It holds 3 reactions and 3 genes.

- H+_p+1 + keto-phenylpyruvate + 2.31181 prot_Q6C9L5 => CO2 + phenylacetaldehyde in the cytoplasm. phenylpyruvate decarboxylase, encoded by YALI0D10131g.
- H+_p+1 + keto-phenylpyruvate + 0.751488 prot_Q6CDI5 => CO2 + phenylacetaldehyde in the cytoplasm. phenylpyruvate decarboxylase, encoded by YALI0C00253g.
- H+_p+1 + keto-phenylpyruvate + 0.568794 prot_Q6CA04 => CO2 + phenylacetaldehyde in the cytoplasm. phenylpyruvate decarboxylase, encoded by YALI0D06930g.